sucrose degradation IV (sucrose phosphorylase) in an organism or community that the file does not name
Subsystem of SRR22360817_bin.7 (ParkinsonLab/Chicken_microbiome), a genome-scale metabolic model of an organism or community that the file does not name. It holds 7 reactions and 1 gene.

- ATP + D-Fructose => H+ + ADP + D-fructose-6-phosphate in the cytosol. ATP:D-fructose 6-phosphotransferase (EC 2.7.1.4), no gene assigned.
- D-glucose-6-phosphate <=> D-fructose-6-phosphate in the cytosol. D-glucose-6-phosphate aldose-ketose-isomerase (EC 5.3.1.9), encoded by k141_113507_80_1099.
- beta-D-Glucose 6-phosphate <=> D-fructose-6-phosphate in the cytosol. beta-D-Glucose 6-phosphate ketol-isomerase (EC 5.3.1.9), encoded by k141_113507_80_1099.
- D-glucose-6-phosphate <=> beta-D-Glucose 6-phosphate in the cytosol. alpha-D-Glucose 6-phosphate ketol-isomerase (EC 5.3.1.9), encoded by k141_113507_80_1099.
- ATP + D-Fructose => H+ + ADP + 6-O-phosphonato-beta-D-fructofuranose in the cytosol. ATP:D-fructose 6-phosphotransferase (EC 2.7.1.4), no gene assigned.
- 6-O-phosphonato-alpha-D-glucopyranose <=> 6-O-phosphonato-beta-D-fructofuranose in the cytosol. alpha-D-Glucose 6-phosphate ketol-isomerase (EC 5.3.1.9), encoded by k141_113507_80_1099.
- ATP + FRUCTOSE => H+ + ADP + 6-O-phosphonato-beta-D-fructofuranose in the cytosol. ATP:D-fructose 6-phosphotransferase (EC 2.7.1.4), no gene assigned.